Bifidobacterium_longum (ChildrenGutMicrobialGEMs): Pentose and glucuronate interconversions
Organism: Bifidobacterium longum
9 reactions.

1. ATP:D-xylulose 5-phosphotransferase, EC 2.7.1.17
   ATP + D-Lyxulose <-> ADP + D-Xylulose5-phosphate  (cyrosol)

2. ATP:L-ribulose 5-phosphotransferase, EC 2.7.1.16
   ATP + L-Ribulose <-> ADP + L-ribulose-5-phosphate  (cyrosol)

3. D-Galacturonate ketol-isomerase, EC 5.3.1.12
   D-Galacturonate <-> D-Tagaturonate  (cyrosol)

4. D-mannonate hydro-lyase, EC 4.2.1.8
   D-Mannonate -> H2O + 2-keto-3-deoxygluconate  (cyrosol)

5. ATP:D-ribulose 5-phosphotransferase, EC 2.7.1.16
   ATP + D-Ribulose <-> ADP + D-Ribulose5-phosphate  (cyrosol)

6. D-Mannonate:NAD+ 5-oxidoreductase, EC 1.1.1.57
   NAD + D-Mannonate <-> H+ + NADH + D-Fructuronate  (cyrosol)

7. D-Glucuronate ketol-isomerase, EC 5.3.1.12
   Glucuronate <-> D-Fructuronate  (cyrosol)

8. L-Arabitol:NADP+ 1-oxidoreductase, EC 1.1.1.21
   NADP + L-Lyxitol <-> H+ + NADPH + L-Arabinose  (cyrosol)

9. UTP:alpha-D-glucose-1-phosphate uridylyltransferase, EC 2.7.7.9
   Glucose-1-phosphate + UTP <-> PPi + UDP-glucose  (cyrosol)